Path2Models BMID000000141612: Atrazine degradation
Organism: Sulfolobus solfataricus (strain ATCC 35092 / DSM 1617 / JCM 11322 / P2)
1 reaction and 1 gene.
The model assigns no subsystems; reactions are grouped by the KEGG pathway of their KEGG reaction, so a group may be only a fragment of its pathway. Arrows are two-way because the pipeline did not curate directions.

- H2O + deisopropylatrazine <=> H(+) + Cl(-) + 4-amino-6-(ethylamino)-1,3,5-triazin-2-ol in the intracellular. R05572 (EC 3.8.1.-), encoded by MetaCyc_GCH2_643_MONOMER.